AGORA2 Lactobacillus paracasei LPC 37: Tryptophan metabolism
Organism: Lactobacillus paracasei LPC 37
11 reactions and 12 genes.
Reactions are grouped by the subsystem they have in other AGORA2 strains.

1. 3-Hydroxykynurenamine Decarboxy-Lyase, EC 1.1.1.59
   3-hydroxy-L-kynurenine + H+ -> 3-Hydroxykynurenamine + CO2  (cytoplasm)
   Genes: WP_003581415.1

2. Acetyl Coenzyme A C-Acetyltransferase, EC 2.3.1.9
   2 Acetyl-CoA <-> Acetoacetyl-CoA + CoA  (cytoplasm)
   Genes: WP_003579753.1 or LCALPC37_RS13250 or WP_003579753.1 or LCALPC37_RS13250
   Rhea 21039; KEGG R00238; MetaNetX MNXR95194

3. anthranilate phosphoribosyltransferase, EC 2.4.2.18
   anthranilate + 5-Phospho-alpha-D-ribose 1-diphosphate -> Diphosphate + N-(5-Phospho-D-ribosyl)anthranilate  (cytoplasm)
   Genes: 1051656.3.1498_5.peg
   MetaNetX MNXR68365

4. phosphoribosylanthranilate isomerase, EC 5.3.1.24
   N-(5-Phospho-D-ribosyl)anthranilate <-> 1-(2-Carboxyphenylamino)-1-deoxy-D-ribulose 5-phosphate  (cytoplasm)
   Genes: 1051656.3.1496_6.peg
   MetaNetX MNXR4422

5. indole-3-glycerol-phosphate synthase, EC 4.1.1.48
   1-(2-Carboxyphenylamino)-1-deoxy-D-ribulose 5-phosphate + H+ -> C-(3-Indolyl)-glycerol 3-phosphate + CO2 + H2O  (cytoplasm)
   Genes: 1051656.3.1497_9.peg
   MetaNetX MNXR3091

6. tryptophan synthase (indoleglycerol phosphate), EC 4.2.1.20
   C-(3-Indolyl)-glycerol 3-phosphate + L-serine -> Glyceraldehyde 3-phosphate + H2O + L-tryptophan  (cytoplasm)
   Genes: 1051656.3.1494_10.peg or 1051656.3.1495_11.peg
   MetaNetX MNXR7565

7. (1S,2R)-1-C-(indol-3-yl)glycerol 3-phosphate, EC 4.2.1.20
   C-(3-Indolyl)-glycerol 3-phosphate <-> Glyceraldehyde 3-phosphate + Indole  (cytoplasm)
   Genes: LCALPC37_RS07170 and LCALPC37_RS07175
   MetaNetX MNXR9546

8. tryptophan synthase (indole), EC 4.2.1.122, 4.2.1.20
   Indole + L-serine -> H2O + L-tryptophan  (cytoplasm)
   Genes: LCALPC37_RS07170 and LCALPC37_RS07175

9. 5-(2-Formylethyl)-4,6-dihydroxypicolinate: NADP+ Oxidoreductase
   5-(beta-Formylethyl)-4,6-dihydroxypicolinate + H2O + NADP+ <-> 5-(beta-Carboxyethyl)-4,6-dihydroxypicolinate + 2 H+ + NADPH  (cytoplasm)
   Genes: LCALPC37_RS07080 or WP_003577304.1

10. 5-(2-Formylethyl)-4,6-dihydroxypicolinate: NAD+ Oxidoreductase
   5-(beta-Formylethyl)-4,6-dihydroxypicolinate + H2O + NAD+ <-> 5-(beta-Carboxyethyl)-4,6-dihydroxypicolinate + 2 H+ + NADH  (cytoplasm)
   Genes: WP_003577304.1 or LCALPC37_RS07080

11. 3-Hydroxyanthranilate carboxylyase
   3-hydroxyanthranilate <-> 2-Aminophenol + CO2  (cytoplasm)
   Genes: WP_003581415.1